One subsystem of SRR22360831_bin.3 (ParkinsonLab/Chicken_microbiome), a genome-scale metabolic model of an organism or community that the file does not name: 24 reactions and 2 genes.
The model file names no subsystems; reactions are grouped by the subsystem or pathway that their identifiers have in BiGG, VMH, KEGG or MetaCyc, so a group may be only a fragment of its pathway.

1. 2,5-dioxopentanoate:NADP+ 5-oxidoreductase, EC 1.2.1.3, 1.1.1.70
   H2O + NADP + 2,5-Dioxopentanoate <=> 2 H+ + NADPH + 2-Oxoglutarate  (cytosol)
   Genes: k141_103231_2168_744 or k141_8208_1783_623
   KEGG R00264; MetaNetX MNXR106443

2. Acetaldehyde:NAD+ oxidoreductase, EC 1.2.1.3, 1.1.1.70
   H2O + NAD + Acetaldehyde => 2 H+ + NADH + Acetate  (cytosol)
   Genes: k141_103231_2168_744 or k141_8208_1783_623
   KEGG R00710; MetaNetX MNXR95749

3. 3-aminopropanal:NAD+ oxidoreductase, EC 1.2.1.3, 1.1.1.70
   2 H+ + NADH + beta-Alanine <=> H2O + NAD + 3-Aminopropanal  (cytosol)
   Genes: k141_103231_2168_744 or k141_8208_1783_623
   KEGG R00904; MetaNetX MNXR95748

4. D-Glyceraldehyde:NAD+ oxidoreductase, EC 1.2.1.3, 1.1.1.70
   H2O + NAD + D-Glyceraldehyde => 2 H+ + NADH + Glycerate  (cytosol)
   Genes: k141_8208_1783_623
   KEGG R01752; MetaNetX MNXR100310

5. 4-Aminobutyraldehyde:NAD+ oxidoreductase, EC 1.2.1.3, 1.1.1.70
   H2O + NADP + 4-Aminobutanal => 2 H+ + NADPH + GABA  (cytosol)
   Genes: k141_8208_1783_623
   KEGG R01986; MetaNetX MNXR94991

6. 4-aminobutanal:NAD+ 1-oxidoreductase, EC 1.2.1.3, 1.1.1.70
   H2O + NAD + 4-Aminobutanal => 2 H+ + NADH + GABA  (cytosol)
   Genes: k141_103231_2168_744 or k141_8208_1783_623
   KEGG R02549; MetaNetX MNXR95191

7. Indole-3-acetaldehyde:NAD+ oxidoreductase, EC 1.2.1.3, 1.1.1.70
   H2O + NAD + Indoleacetaldehyde <=> 2 H+ + NADH + Indoleacetate  (cytosol)
   Genes: k141_8208_1783_623
   KEGG R02678; MetaNetX MNXR95744

8. 4-Hydroxyphenylacetaldehyde:NAD+ oxidoreductase, EC 1.2.1.5
   H2O + NAD + 4-Hydroxyphenylacetaldehyde <=> 2 H+ + NADH + 4-Hydroxyphenylacetate  (cytosol)
   Genes: k141_103231_2168_744
   MetaNetX MNXR95004

9. 2-Propyn-1-al:NAD+ oxidoreductase, EC 1.2.1.3, 1.1.1.70
   H2O + NAD + 2-Propyn-1-al <=> 2 H+ + NADH + Propynoate  (cytosol)
   Genes: k141_8208_1783_623
   KEGG R02940; MetaNetX MNXR107839

10. D-Glucuronolactone:NAD+ oxidoreductase, EC 1.2.1.3, 1.1.1.70
   2 H2O + NAD + Glucurone => 3 H+ + NADH + D-Glucarate  (cytosol)
   Genes: k141_8208_1783_623
   KEGG R02957; MetaNetX MNXR95753

11. 4-Trimethylammoniobutanal:NAD+ 1-oxidoreductase, EC 1.2.1.3, 1.1.1.70
   H2O + NAD + 4-Trimethylammoniobutanal <=> 2 H+ + NADH + gamma-butyrobetaine  (cytosol)
   Genes: k141_8208_1783_623
   KEGG R03283; MetaNetX MNXR108074

12. 3,4-Dihydroxyphenylacetaldehyde:NAD+ oxidoreductase, EC 1.2.1.3, 1.1.1.70
   H2O + NAD + Protocatechuatealdehyde <=> 2 H+ + NADH + Homoprotocatechuate  (cytosol)
   Genes: k141_103231_2168_744 or k141_8208_1783_623
   KEGG R03300; MetaNetX MNXR94831

13. (S)-Methylmalonate semialdehyde:NAD+ oxidoreductase, EC 1.2.1.3, 1.1.1.70
   H2O + NAD + 3-Oxo-2-methylpropanoate <=> 2 H+ + NADH + Methylmalonate  (cytosol)
   Genes: k141_8208_1783_623

14. Imidazole acetaldehyde:NAD+ oxidoreductase, EC 1.2.1.3, 1.1.1.70
   H2O + NAD + Imidazole acetaldehyde <=> 2 H+ + NADH + 4-Imidazoleacetate  (cytosol)
   Genes: k141_8208_1783_623
   KEGG R04065; MetaNetX MNXR95745

15. 3alpha,7alpha-Dihydroxy-5beta-cholestan-26-al:NAD+ oxidoreductase, EC 1.2.1.3, 1.1.1.70
   H2O + NAD + 3alpha,7alpha-Dihydroxy-5beta-cholestan-26-al <=> 2 H+ + NADH + 3alpha,7alpha-Dihydroxy-5beta-cholestanate  (cytosol)
   Genes: k141_8208_1783_623
   KEGG R04506; MetaNetX MNXR108934

16. 3,4-Dihydroxymandelaldehyde:NAD+ oxidoreductase, EC 1.2.1.3, 1.1.1.70
   H2O + NAD + 3,4-Dihydroxymandelaldehyde <=> 2 H+ + NADH + Dihydroxymandelic acid  (cytosol)
   Genes: k141_103231_2168_744 or k141_8208_1783_623
   KEGG R04882; MetaNetX MNXR109188

17. 3-Methoxy-4-hydroxyphenylglycolaldehyde:NAD+ oxidoreductase, EC 1.2.1.3, 1.1.1.70
   H2O + NAD + 3-Methoxy-4-hydroxyphenylglycolaldehyde <=> 2 H+ + NADH + Vanillylmandelic acid  (cytosol)
   Genes: k141_103231_2168_744 or k141_8208_1783_623
   KEGG R04891; MetaNetX MNXR109196

18. 5-Hydroxyindoleacetaldehyde:NAD+ oxidoreductase, EC 1.2.1.3, 1.1.1.70
   H2O + NAD + 5-Hydroxyindoleacetaldehyde <=> 2 H+ + NADH + 5-Hydroxyindoleacetate  (cytosol)
   Genes: k141_8208_1783_623
   KEGG R04903; MetaNetX MNXR109205

19. N4-Acetylaminobutanal:NAD+ oxidoreductase, EC 1.2.1.3, 1.1.1.70
   H2O + NAD + N4-Acetylaminobutanal <=> 2 H+ + NADH + 4-Acetamidobutanoate  (cytosol)
   Genes: k141_8208_1783_623
   KEGG R05050; MetaNetX MNXR101805

20. Chloroacetaldehyde:NAD+ oxidoreductase, EC 1.2.1.3, 1.1.1.70
   H2O + NAD + 2-Chloroethanal <=> 2 H+ + NADH + Chloroacetic acid  (cytosol)
   Genes: k141_8208_1783_623
   KEGG R05286; MetaNetX MNXR109457

21. Aldehyde:NAD+ oxidoreductase, EC 1.2.1.3, 1.1.1.70
   H2O + NAD + Perillaldehyde <=> 2 H+ + NADH + Perillic acid  (cytosol)
   Genes: k141_8208_1783_623
   KEGG R06366; MetaNetX MNXR110183

22. 1-octanal dehydrogenase (NAD+), EC 1.2.1.3, 1.1.1.70
   H2O + NAD + octanal <=> 2 H+ + NADH + octanoate  (cytosol)
   Genes: k141_8208_1783_623
   MetaNetX MNXR95760

23. fatty aldehyde dehydrogenase, EC 1.2.1.3, 1.1.1.70
   H2O + NAD + 1-Octanal <=> 2 H+ + NADH + octanoate  (cytosol)
   Genes: k141_8208_1783_623

24. 3-Butyn-1-al:NAD+ oxidoreductase, EC 1.2.1.3, 1.1.1.70
   H2O + NAD + 3-Butyn-1-al <=> 2 H+ + NADH + 3-Butynoate  (cytosol)
   Genes: k141_8208_1783_623

Genes: k141_103231_2168_744, k141_8208_1783_623

Subsystem: aromatic biogenic amine degradation (bacteria)